Pyrimidine metabolism in Streptococcus agalactiae
Subsystem of 1311.625 (emmamglass/ProbioticsAndWomensHealth), a genome-scale metabolic model of Streptococcus agalactiae. It holds 65 reactions and 54 genes.
The model file names no subsystems; reactions are grouped by the subsystem or pathway that their identifiers have in BiGG, VMH, KEGG or MetaCyc, so a group may be only a fragment of its pathway.
The model names genes by KEGG entries, such as sagt:GBSCOH1_1223. These are probably homologs, not this organism's own genes.

1. CARBPSYN-RXN (rxn38060_c), EC 6.3.5.5
   H2O + 2 ATP + L-Glutamine + H2CO3 -> 2 ADP + Phosphate + L-Glutamate + 2 H+ + Carbamoylphosphate  (cytosol)
   Genes: sagt:GBSCOH1_1223 or sagt:GBSCOH1_0953 or haxi:HAALTHF_04080n or sagt:GBSCOH1_0952 or sagt:GBSCOH1_1224

2. ASPCARBTRANS-RXN (rxn35448_c), EC 2.1.3.2
   L-Aspartate + Carbamoylphosphate -> Phosphate + H+ + N-Carbamoyl-L-aspartate  (cytosol)
   Genes: sagt:GBSCOH1_0954 or smag:AN936_04810

3. Dihydroorotase (rxn35449_c), EC 3.5.2.3
   N-Carbamoyl-L-aspartate + H+ <-> S-Dihydroorotate + H2O  (cytosol)
   Genes: sagt:GBSCOH1_0955

4. Dihydroorotate Dehydrogenase (Ambiguous) (rxn38082_c), EC 1.3.3.1, 1.3.98.1
   O2 + S-Dihydroorotate -> Orotate + H2O2  (cytosol)
   Genes: sagt:GBSCOH1_0490

5. (S)-Dihydroorotate:Nad+ Oxidoreductase (rxn01361_c), EC 1.3.1.14, 1.3.3.2
   NAD + S-Dihydroorotate <-> NADH + H+ + Orotate  (cytosol)
   Genes: bbev:BBEV_1890

6. OPRT (rxn38243_c), EC 2.4.2.10
   PPi + H+ + Orotidylic acid <-> PRPP + Orotate  (cytosol)
   Genes: sag:SAG1046

7. UMP diphosphorylase (rxn29942_c), EC 2.4.2.9
   Uracil + PRPP -> PPi + H+ + UMP  (cytosol)
   Genes: sag:SAG1586 or sag:SAG1364

8. Rxnqt-4150 (rxn31059_c), EC 3.1.3.5
   UMP + H2O -> Uridine + Phosphate  (cytosol)
   Genes: sagt:GBSCOH1_1193 or llm:llmg_0192 or bih:BIP78_1623 or paee:R70331_06225

9. Cytidine Deaminase (rxn33463_c), EC 3.5.4.5
   H2O + H+ + Cytidine <-> NH3 + Uridine  (cytosol)
   Genes: sag:SAG0953 or sagp:V193_04415

10. ITP:uridine 5'-phosphotransferase (rxn00715_c), EC 2.7.1.48
   ITP + Uridine <-> H+ + IDP + UMP  (cytosol)
   Genes: sagt:GBSCOH1_0751

11. ITP:cytidine 5'-phosphotransferase (rxn00707_c), EC 2.7.1.48
   ITP + Cytidine <-> CMP + H+ + IDP  (cytosol)
   Genes: sagt:GBSCOH1_0751

12. Ump Kinase (rxn32095_c), EC 2.7.4.14, 2.7.4.22, 2.7.4.4
   ATP + H+ + UMP <-> ADP + UDP  (cytosol)
   Genes: sag:SAG1513 or sag:SAG1385

13. dUTP:uridine 5'-phosphotransferase (rxn01679_c), EC 2.7.1.48
   Uridine + dUTP <-> H+ + UMP + dUDP  (cytosol)
   Genes: sagt:GBSCOH1_0751

14. dGTP:uridine 5'-phosphotransferase (rxn01370_c), EC 2.7.1.48
   dGTP + Uridine <-> H+ + UMP + dGDP  (cytosol)
   Genes: sagt:GBSCOH1_0751

15. GTP:uridine 5'-phosphotransferase (rxn38833_c), EC 2.7.1.48
   GTP + Uridine <-> GDP + H+ + UMP  (cytosol)
   Genes: sagt:GBSCOH1_0751

16. UTP:uridine 5'-phosphotransferase (rxn00712_c), EC 2.7.1.48
   UTP + Uridine <-> UDP + H+ + UMP  (cytosol)
   Genes: sagt:GBSCOH1_0751

17. dCTP:uridine 5'-phosphotransferase (rxn01674_c), EC 2.7.1.48
   Uridine + dCTP <-> H+ + UMP + dCDP  (cytosol)
   Genes: sagt:GBSCOH1_0751

18. dTTP:uridine 5'-phosphotransferase (rxn01516_c), EC 2.7.1.48
   Uridine + TTP <-> H+ + UMP + dTDP  (cytosol)
   Genes: sagt:GBSCOH1_0751

19. ATP:uridine 5'-phosphotransferase (rxn38831_c), EC 2.7.1.48
   ATP + Uridine <-> ADP + H+ + UMP  (cytosol)
   Genes: sagt:GBSCOH1_0751

20. dATP:uridine 5'-phosphotransferase (rxn01129_c), EC 2.7.1.48
   dATP + Uridine <-> H+ + UMP + dADP  (cytosol)
   Genes: sagt:GBSCOH1_0751

21. dATP:cytidine 5'-phosphotransferase (rxn01128_c), EC 2.7.1.48
   dATP + Cytidine <-> CMP + H+ + dADP  (cytosol)
   Genes: sagt:GBSCOH1_0751

22. Thymidylate Kinase (rxn33672_c), EC 2.7.4.12, 2.7.4.13, 2.7.4.9
   ATP + H+ + dTMP <-> dTDP + ADP  (cytosol)
   Genes: nhi:B1s21160_00095 or sag:SAG1575

23. Dtdp Phosphotransferase (rxn32898_c), EC 2.7.4.6
   ATP + dTDP <-> ADP + TTP  (cytosol)
   Genes: sagt:GBSCOH1_0827

24. dTTP:cytidine 5'-phosphotransferase (rxn01515_c), EC 2.7.1.48
   TTP + Cytidine <-> CMP + H+ + dTDP  (cytosol)
   Genes: sagt:GBSCOH1_0751

25. 2'-Deoxycytidine diphosphate:oxidized-thioredoxin 2'-oxidoreductase (rxn30430_c), EC 1.17.4.1
   CDP + trdrd <-> dCDP + H2O + trdox  (cytosol)
   Genes: sag:SAG0418 or sag:SAG0420 or sag:SAG0818 or abi:Aboo_1160 or jpo:G7058_09485 or sagt:GBSCOH1_0744

26. Dcdp Phosphotransferase (rxn32308_c), EC 2.7.4.6
   ATP + dCDP <-> ADP + dCTP  (cytosol)
   Genes: sagt:GBSCOH1_0827

27. 2'-Deoxyuridine 5'-Triphosphate:Oxydized-Thioredoxin 2'-Oxidoreductase (rxn05235_c), EC 1.17.4.2
   trdrd + CTP <-> dCTP + trdox + H2O  (cytosol)
   Genes: cst:CLOST_2257

28. dCTP:cytidine 5'-phosphotransferase (rxn01705_c), EC 2.7.1.48
   dCTP + Cytidine <-> CMP + H+ + dCDP  (cytosol)
   Genes: sagt:GBSCOH1_0751

29. Cytidylate Kinase (rxn28376_c), EC 2.7.4.14, 2.7.4.25
   ATP + H+ + dCMP <-> ADP + dCDP  (cytosol)
   Genes: sag:SAG1385

30. 2'-Deoxyuridine 5'-Triphosphate:Oxydized-Thioredoxin 2'-Oxidoreductase (rxn05236_c), EC 1.17.4.2
   UTP + trdrd <-> dUTP + H2O + trdox  (cytosol)
   Genes: cst:CLOST_2257

31. Dutp Pyrophosphatase (rxn32257_c), EC 3.6.1.19, 3.6.1.23
   H2O + dUTP -> PPi + 2 H+ + dUMP  (cytosol)
   Genes: san:gbs0108 or sag:SAG1599 or ntr:B0W44_04475 or aaxa:NCTC10138_00612

32. 5'-Nucleotidase (Dump) (rxn29956_c), EC 3.1.3.5
   dUMP + H2O -> Phosphate + Deoxyuridine  (cytosol)
   Genes: sagt:GBSCOH1_1193 or llm:llmg_0192 or bih:BIP78_1623 or paee:R70331_06225

33. deoxyuridine:orthophosphate 2-deoxy-D-ribosyltransferase (rxn01799_c), EC 2.4.2.1, 2.4.2.23, 2.4.2.3
   Deoxyuridine + Phosphate <-> Uracil + deoxyribose-1-phosphate  (cytosol)
   Genes: sagt:GBSCOH1_1084 or sag:SAG1180 or spy:SPy_1869

34. Uridine:Phosphate Alpha-D-Ribosyltransferase (rxn01366_c), EC 2.4.2.2, 2.4.2.3
   Phosphate + Uridine <-> Uracil + Ribose 1-phosphate  (cytosol)
   Genes: spy:SPy_1869

35. ATP:deoxyuridine 5'-phosphotransferase (rxn01518_c), EC 2.7.1.21
   ATP + Deoxyuridine <-> ADP + H+ + dUMP  (cytosol)
   Genes: sag:SAG1078

36. Dcmp Aminohydrolase (rxn31917_c), EC 3.5.4.12
   H2O + H+ + dCMP <-> NH3 + dUMP  (cytosol)
   Genes: sag:SAG1704

37. ATP:dUMP phosphotransferase (rxn30447_c), EC 2.7.4.4, 2.7.4.9
   ATP + H+ + dUMP <-> ADP + dUDP  (cytosol)
   Genes: nhi:B1s21160_00095 or sag:SAG1575

38. 2'-Deoxyuridine 5'-diphosphate:oxidized-thioredoxin (rxn30431_c), EC 1.17.4.1
   UDP + trdrd <-> dUDP + H2O + trdox  (cytosol)
   Genes: sag:SAG0418 or sag:SAG0420 or sag:SAG0818 or abi:Aboo_1160 or jpo:G7058_09485 or sagt:GBSCOH1_0744

39. Dudp Phosphotransferase (rxn33340_c), EC 2.7.4.6
   ATP + dUDP <-> ADP + dUTP  (cytosol)
   Genes: sagt:GBSCOH1_0827

40. dUTP:cytidine 5'-phosphotransferase (rxn01706_c), EC 2.7.1.48
   dUTP + Cytidine <-> CMP + H+ + dUDP  (cytosol)
   Genes: sagt:GBSCOH1_0751

41. Thioredoxin Reductase (Nadph) (rxn32758_c), EC 1.6.4.5, 1.8.1.9
   NADPH + H+ + trdox <-> NADP + trdrd  (cytosol)
   Genes: mhad:B586_16720 or mkn:MKAN_27165 or bprc:D521_1445 or taci:TDSAC_0959 or sag:SAG0294 or mcl:MCCL_1130

42. 5,10-Methylenetetrahydrofolate:dUMP C-methyltransferase (rxn32556_c), EC 2.1.1.45
   5-10-Methylenetetrahydrofolate + dUMP -> dTMP + Dihydrofolate  (cytosol)
   Genes: sag:SAG1315

43. 5'-nucleotidase (dTMP) (rxn29955_c), EC 3.1.3.35, 3.1.3.5
   dTMP + H2O -> Thymidine + Phosphate  (cytosol)
   Genes: sagt:GBSCOH1_1193 or llm:llmg_0192 or bih:BIP78_1623 or paee:R70331_06225

44. ATP:thymidine 5'-phosphotransferase (rxn01143_c), EC 2.7.1.21
   Thymidine + ATP <-> dTMP + ADP + H+  (cytosol)
   Genes: sag:SAG1078

45. Deoxycytidine aminohydrolase (rxn01800_c), EC 3.5.4.14, 3.5.4.5
   H2O + H+ + Deoxycytidine <-> NH3 + Deoxyuridine  (cytosol)
   Genes: sag:SAG0953 or sagp:V193_04415

46. dGTP:cytidine 5'-phosphotransferase (rxn01510_c), EC 2.7.1.48
   dGTP + Cytidine <-> CMP + H+ + dGDP  (cytosol)
   Genes: sagt:GBSCOH1_0751

47. 5'-Nucleotidase (Dcmp) (rxn29952_c), EC 3.1.3.-, 3.1.3.5
   dCMP + H2O -> Deoxycytidine + Phosphate  (cytosol)
   Genes: sagt:GBSCOH1_1193 or llm:llmg_0192 or bih:BIP78_1623 or paee:R70331_06225

48. Cytidine-5'-Monophosphate Phosphohydrolase (rxn32982_c), EC 3.1.3.5, 3.1.3.91
   CMP + H2O -> Cytidine + Phosphate  (cytosol)
   Genes: sagt:GBSCOH1_1193 or llm:llmg_0192 or bih:BIP78_1623 or paee:R70331_06225

49. UTP:cytidine 5'-phosphotransferase (rxn00368_c), EC 2.7.1.48
   UTP + Cytidine <-> UDP + CMP + H+  (cytosol)
   Genes: sagt:GBSCOH1_0751

50. ATP:cytidine 5'-phosphotransferase (rxn00365_c), EC 2.7.1.-, 2.7.1.213, 2.7.1.48
   ATP + Cytidine <-> ADP + CMP + H+  (cytosol)
   Genes: sagt:GBSCOH1_0751

51. GTP:cytidine 5'-phosphotransferase (rxn00369_c), EC 2.7.1.-, 2.7.1.48
   GTP + Cytidine <-> GDP + CMP + H+  (cytosol)
   Genes: sagt:GBSCOH1_0751

52. 3-Hydroxypropionate:Nadp+ Oxidoreductase (rxn16149_c), EC 1.1.1.-, 1.1.1.298
   Hydracrylic acid + NADP <-> 3-Oxopropanoate + NADPH + H+  (cytosol)
   Genes: sagt:GBSCOH1_0996 or sagm:BSA_11600

53. 2',3'-Cyclic UMP 3'-nucleotidohydrolase (rxn19341_c), EC 3.1.4.16
   2',3'-Cyclic UMP + H2O <-> 3'-UMP + H+  (cytosol)
   Genes: sagt:GBSCOH1_1736

54. 3'-nucleotidase (3'-UMP) (rxn17767_c), EC 3.1.3.6
   H2O + 3'-UMP -> Phosphate + Uridine  (cytosol)
   Genes: sagt:GBSCOH1_1736

55. 2',3'-Cyclic CMP 3'-nucleotidohydrolase (rxn19340_c), EC 3.1.4.16
   2',3'-Cyclic CMP + H2O <-> 3'-CMP + H+  (cytosol)
   Genes: sagt:GBSCOH1_1736

56. 3'-nucleotidase (3'-cMP) (rxn17766_c), EC 3.1.3.6
   H2O + 3'-CMP -> Phosphate + Cytidine  (cytosol)
   Genes: sagt:GBSCOH1_1736

57. ATP:UDP phosphotransferase (rxn33550_c), EC 2.7.4.6
   ATP + UDP <-> ADP + UTP  (cytosol)
   Genes: sagt:GBSCOH1_0827

58. CTP synthase (rxn33242_c), EC 6.3.4.2
   H2O + ATP + L-Glutamine + UTP -> ADP + Phosphate + L-Glutamate + CTP + 2 H+  (cytosol)
   Genes: sags:SaSA20_0105

59. ATP:CDP phosphotransferase (rxn32981_c), EC 2.7.4.6
   ATP + CDP <-> ADP + CTP  (cytosol)
   Genes: sagt:GBSCOH1_0827

60. Utp:Ammonia Ligase (Adp-Forming) (rxn32058_c), EC 6.3.4.2
   ATP + NH3 + UTP -> ADP + Phosphate + CTP + 2 H+  (cytosol)
   Genes: sags:SaSA20_0105

61. Atp:2'-Deoxy-5-Hydroxymethylcytidine-5'-Diphosphate Phosphotransferase (rxn00107_c), EC 2.7.4.6
   2'-Deoxy-5-hydroxymethylcytidine-5'-diphosphate + ATP <-> 2'-Deoxy-5-hydroxymethylcytidine-5'-triphosphate + ADP  (cytosol)
   Genes: sagt:GBSCOH1_0827

62. Cytidylate Kinase (rxn27766_c), EC 2.7.4.14, 2.7.4.25
   ATP + CMP + H+ <-> ADP + CDP  (cytosol)
   Genes: sag:SAG1385

63. ODCase (rxn38244_c), EC 4.1.1.23
   Orotidylic acid + H+ -> CO2 + UMP  (cytosol)
   Genes: sagg:EN73_05430

64. (Z)-3-ureidoacrylate-peracid amidohydrolase (rxn16794_c), EC 3.5.1.-, 3.5.1.110
   (2Z)-3-(carbamoylamino)prop-2-eneperoxoic acid + H2O <-> (2Z)-3-aminoprop-2-eneperoxoic acid + H+ + Carbamate  (cytosol)
   Genes: nfn:NFRAN_0219

65. Ureidoacrylate Amidohydrolase (rxn16826_c), EC 3.5.1.110
   (2Z)-3-(carbamoylamino)prop-2-enoate + H2O -> (2Z)-3-aminoprop-2-enoate + H+ + Carbamate  (cytosol)
   Genes: nfn:NFRAN_0219